SRR9275002.asm1 (Gibbons-Lab/2021_microbiome_course_data): Transport, Outer Membrane
Organism: an organism or community that the file does not name
19 reactions.
The model file names no subsystems; reactions are grouped by the subsystem or pathway that their identifiers have in BiGG, VMH, KEGG or MetaCyc, so a group may be only a fragment of its pathway.

1. 2 5 diketo D gluconate transport via diffusion  extracellular to periplasm
   2,5-diketo-D-gluconate [extracellular space] ⇌ 2,5-diketo-D-gluconate [periplasm]

2. 3OXOADPt LPAREN ex RPAREN
   3-Oxoadipate [extracellular space] ⇌ 3-Oxoadipate [periplasm]

3. 4-Hydroxybenzoate transport (extracellular)
   4-Hydroxybenzoate [extracellular space] ⇌ 4-Hydroxybenzoate [periplasm]

4. Beta Alaninamide transport via diffusion  extracellular to periplasm
   Beta Alaninamide [extracellular space] ⇌ Beta Alaninamide [periplasm]

5. Benzyl alcohol transport via diffusion (extraorganism to periplasm)
   Benzyl alcohol [periplasm] ⇌ Benzyl alcohol [extracellular space]

6. Co transport via diffusion (extracellular to periplasm)
   Carbon monoxide [extracellular space] ⇌ Carbon monoxide [periplasm]
   Genes: none (spontaneous)

7. Creatine transport via diffusion  extracellular to periplasm
   Creatine cytosol [extracellular space] ⇌ Creatine cytosol [periplasm]

8. Creatinine transport via diffusion  extracellular to periplasm
   Creatinine [extracellular space] ⇌ Creatinine [periplasm]

9. Ferric-dicitrate transport via ton system (extracellular)
   Fe(III)dicitrate [extracellular space] + H+ [periplasm] → Fe(III)dicitrate [periplasm] + H+ [cytosol]

10. Fe-enterobactin transport via ton system (extracellular)
   Fe-enterobactin [extracellular space] + H+ [periplasm] → Fe-enterobactin [periplasm] + H+ [cytosol]

11. Glutarate transport via diffusion  extracellular to periplasm
   Glutarate [extracellular space] ⇌ Glutarate [periplasm]

12. Bicarbonate transport via diffusion (extracellular to periplasm)
   Bicarbonate [extracellular space] ⇌ Bicarbonate [periplasm]

13. Indole 3 acetate transport  exterior
   Indole 3 acetate [periplasm] ⇌ Indole 3 acetate [extracellular space]

14. Maltohexaose transport via diffusion (extracellular to periplasm) irreversible
   Maltohexaose [extracellular space] → Maltohexaose [periplasm]

15. MaltoseMaltotriose transport via diffusion (extracellular to periplasm) irreversible
   Maltose [extracellular space] → Maltose [periplasm]

16. Phenylethanol transport difusion
   Phenylethyl alcohol [extracellular space] ⇌ Phenylethyl alcohol [periplasm]

17. R 3 Hydroxy acid transport diffusion C142  extracellularperiplasm
   3 hydroxy 5Z 8Z tetradecedienic acid [periplasm] ⇌ 3 hydroxy 5Z 8Z tetradecedienic acid [extracellular space]

18. Salmochelin S4 Fe III transport via ton system extracellular
   H+ [periplasm] + Salmochelin-S4-Fe-III [extracellular space] → H+ [cytosol] + Salmochelin-S4-Fe-III [periplasm]

19. Trinitrotoluene transport via diffusion  extracellular to periplasm  irreversible
   2 4 6 Trinitrotoluene [extracellular space] → 2 4 6 Trinitrotoluene [periplasm]